# Sulfur cycle - Archaeoglobus fulgidus DSM 8774
KEGG pathway afg01320
Organism: Archaeoglobus fulgidus DSM 8774 (Prokaryotes > Archaea > Methanobacteriota > Archaeoglobus)
Projected from a reference pathway through KEGG orthologs, so not all of it need apply to this organism.
Class: Pathway map

Dissimilatory sulfate reduction, sulfate => H2S (module M00596, complete in this genome)
Step 1: Sulfate => Adenylyl sulfate. ATP + Sulfate <=> Diphosphate + Adenylyl sulfate (R00529, EC 2.7.7.4). Catalysed by sulfate adenylyltransferase: AFULGI_00019160.
Step 2: Adenylyl sulfate => Sulfite. AMP + Sulfite + FAD <=> Adenylyl sulfate + FADH2 (R08553, EC 1.8.99.2). Catalysed by adenylylsulfate reductase, subunit A: AFULGI_00019190; adenylylsulfate reductase, subunit B: AFULGI_00019180.
Step 3: Sulfite => Protein-trisulfide. Protein-trisulfide + NAD+ + 3 H2O <=> Protein dithiol + Sulfite + NADH + H+ (R00861, EC 1.8.1.22). Catalysed by dissimilatory sulfite reductase alpha subunit: AFULGI_00004270; dissimilatory sulfite reductase beta subunit: AFULGI_00004280.
Step 4: Protein-trisulfide => Hydrogen sulfide. Hydrogen sulfide + Protein dithiol + 2 p-Benzoquinone <=> Protein-trisulfide + 2 Hydroquinone (R13227, EC 1.8.5.10). Catalysed by [DsrC]-trisulfide reductase subunit M: AFULGI_00005110, AFULGI_00005560; [DsrC]-trisulfide reductase subunit K: AFULGI_00005120; [DsrC]-trisulfide reductase subunit J: AFULGI_00005130; [DsrC]-trisulfide reductase subunit O: AFULGI_00005090; [DsrC]-trisulfide reductase subunit P: AFULGI_00005100.

Further reactions
- Adenylyl sulfate => 3'-Phosphoadenylyl sulfate. ATP + Adenylyl sulfate <=> ADP + 3'-Phosphoadenylyl sulfate (R00509, EC 2.7.1.25). Catalysed by adenylylsulfate kinase: AFULGI_00002820.
- Links Hydrogen sulfide and Sulfur. Hydrogen sulfide + NAD+ <=> Sulfur + NADH + H+ (R10419, EC 1.8.1.18). Catalysed by CoA-dependent NAD(P)H sulfur oxidoreductase: AFULGI_00002410.
- Links Hydrogen sulfide and Sulfur. Hydrogen sulfide + NADP+ <=> Sulfur + NADPH + H+ (R10438, EC 1.8.1.18). Catalysed by CoA-dependent NAD(P)H sulfur oxidoreductase: AFULGI_00002410.
- Links Tetrathionate and Thiosulfate. Tetrathionate + 2 e- <=> 2 Thiosulfate (R10150). Catalysed by tetrathionate reductase subunit B: AFULGI_00001550.

Other genes on the map
- AFULGI_00001630: Sulfite reductase, beta subunit (hemoprotein) [K00392; EC 1.8.7.1]

Modules complete in this genome
- Dissimilatory sulfate reduction, sulfate => H2S (M00596)
- Sulfur reduction, sulfur => sulfide (M00986)
